One subsystem of Path2Models BMID000000142823, a genome-scale metabolic model of Pyrococcus sp. ST04: 1 reaction and 1 gene.
The model assigns no subsystems; reactions are grouped by the KEGG pathway of their KEGG reaction, so a group may be only a fragment of its pathway. Arrows are two-way because the pipeline did not curate directions.

1. Acetyl-CoA:acetyl-CoA C-acetyltransferase, EC 2.3.1.16, 2.3.1.9
   CoA + acetoacetyl-CoA(4-) <=> 2 acetyl-CoA(4-)  (intracellular)
   Genes: PY04_RS05670 [Py04_1084]

Subsystem: Benzoate degradation